Lactobacillus camelliae DSM 22697 = JCM 13995 (Tjmoutinho/Lactobacillus): Naphthalene degradation
Organism: Lacticaseibacillus camelliae DSM 22697 = JCM 13995
7 reactions and 6 genes.
The model file names no subsystems; reactions are grouped by the subsystem or pathway that their identifiers have in BiGG, VMH, KEGG or MetaCyc, so a group may be only a fragment of its pathway.

1. rxn04723, EC 1.2.1.-
   H2O + NAD + 3-Methylsalicylaldehyde <=> NADH + 2 H+ + 3-Methylsalicylate  (cytosol)
   Genes: 1423730_._4_._peg_._2353

2. (2-naphthyl)methanol:NAD+ oxidoreductase, EC 1.1.1.1
   NAD + (2-Naphthyl)methanol <=> NADH + H+ + 2-Naphthaldehyde  (cytosol)
   Genes: 1423730_._4_._peg_._1755 or 1423730_._4_._peg_._659 or 1423730_._4_._peg_._706 or 1423730_._4_._peg_._888 or 1423730_._4_._peg_._975

3. rxn04737, EC 1.2.1.-
   H2O + NAD + 2-Naphthaldehyde <=> NADH + 2 H+ + 2-Naphthoic acid  (cytosol)
   Genes: 1423730_._4_._peg_._2353

4. salicylaldehyde:NAD+ oxidoreductase, EC 1.2.1.-, 1.2.1.65
   H2O + NAD + Salicylaldehyde <=> NADH + 2 H+ + SALC  (cytosol)
   Genes: 1423730_._4_._peg_._2353

5. 1-hydroxymethylnaphthalene:NAD+ oxidoreductase, EC 1.1.1.1
   NAD + 1-Naphthalenemethanol <=> NADH + H+ + 1-Naphthaldehyde  (cytosol)
   Genes: 1423730_._4_._peg_._1755 or 1423730_._4_._peg_._659 or 1423730_._4_._peg_._706 or 1423730_._4_._peg_._888 or 1423730_._4_._peg_._975

6. rxn04727, EC 1.2.1.-
   H2O + NAD + 1-Naphthaldehyde <=> NADH + 2 H+ + 1-Naphthoic acid  (cytosol)
   Genes: 1423730_._4_._peg_._2353

7. rxn04744, EC 1.2.1.-
   H2O + NAD + 4-Hydroxymethylsalicylaldehyde <=> NADH + 2 H+ + 4-Hydroxymethylsalicylate  (cytosol)
   Genes: 1423730_._4_._peg_._2353